Terpenoid backbone biosynthesis in Escherichia coli
Subsystem of Escherichia_coli_str_K_12_substr_MG1655.mat&Lactobacillus_plantarum_JDM1.mat (Aruldoss-Immanuel/Community_model), a genome-scale metabolic model of Escherichia coli. It holds 26 reactions and 18 genes.

reaction | equation | compartment | EC | gene rule | PMID
DXPS_org1: 1-deoxy-D-xylulose 5-phosphate synthase | Glyceraldehyde 3-phosphate + proton + pyruvate → carbon dioxide + 1-deoxy-D-xylulose 5-phosphate | unknownCompartment1 | - | 511145.12.peg.436_org1 | -
DXPRIr_org1: 1-deoxy-D-xylulose reductoisomerase, reversible | 1-deoxy-D-xylulose 5-phosphate + proton + Nicotinamide adenine dinucleotide phosphate - reduced ⇌ 2-C-methyl-D-erythritol 4-phosphate + Nicotinamide adenine dinucleotide phosphate | unknownCompartment1 | - | 511145.12.peg.179_org1 | -
MEPCT_org1: 2-C-methyl-D-erythritol 4-phosphate cytidylyltransferase | 2-C-methyl-D-erythritol 4-phosphate + CTP + proton → 4-(cytidine 5-diphospho)-2-C-methyl-D-erythritol + Diphosphate | unknownCompartment1 | - | 511145.12.peg.2842_org1 | -
CDPMEK_org1: 4-(cytidine 5-diphospho)-2-C-methyl-D-erythritol kinase | 4-(cytidine 5-diphospho)-2-C-methyl-D-erythritol + ATP → 2-phospho-4-(cytidine 5-diphospho)-2-C-methyl-D-erythritol + ADP + proton | unknownCompartment1 | - | 511145.12.peg.1256_org1 | -
MECDPS_org1: 2-C-methyl-D-erythritol 2,4-cyclodiphosphate synthase | 2-phospho-4-(cytidine 5-diphospho)-2-C-methyl-D-erythritol → 2-C-methyl-D-erythritol 2,4-cyclodiphosphate + CMP | unknownCompartment1 | - | 511145.12.peg.2841_org1 | -
MECDPDH2_org1: 2C-methyl-D-erythritol 2,4 cyclodiphosphate dehydratase | 2-C-methyl-D-erythritol 2,4-cyclodiphosphate + Nicotinamide adenine dinucleotide - reduced → 1-hydroxy-2-methyl-2-(E)-butenyl 4-diphosphate + Water + Nicotinamide adenine dinucleotide | unknownCompartment1 | - | 511145.12.peg.2614_org1 | -
DMPPS_org1: 1-hydroxy-2-methyl-2-(E)-butenyl 4-diphosphate reductase (dmpp) | 1-hydroxy-2-methyl-2-(E)-butenyl 4-diphosphate + proton + Nicotinamide adenine dinucleotide - reduced → Dimethylallyl diphosphate + Water + Nicotinamide adenine dinucleotide | unknownCompartment1 | - | 511145.12.peg.26_org1 | -
DMPPS2r_org1: 4-hydroxy-3-methylbut-2-enyl diphosphate reductase (NADP), reversible | 1-hydroxy-2-methyl-2-(E)-butenyl 4-diphosphate + proton + Nicotinamide adenine dinucleotide phosphate - reduced ⇌ Dimethylallyl diphosphate + Water + Nicotinamide adenine dinucleotide phosphate | unknownCompartment1 | - | 511145.12.peg.26_org1 | -
IPDPS_org1: 1-hydroxy-2-methyl-2-(E)-butenyl 4-diphosphate reductase (ipdp) | 1-hydroxy-2-methyl-2-(E)-butenyl 4-diphosphate + proton + Nicotinamide adenine dinucleotide - reduced → Water + Isopentenyl diphosphate + Nicotinamide adenine dinucleotide | unknownCompartment1 | - | 511145.12.peg.26_org1 | -
GGTT_org1: geranylgeranyltranstransferase | 2-trans,6-trans,10-trans-geranylgeranyl diphosphate(3-) + Isopentenyl diphosphate → all-trans-Pentaprenyl diphosphate + Diphosphate | unknownCompartment1 | - | 511145.12.peg.3281_org1 | -
PPTT_org1: trans-pentaprenyltranstransferase | Isopentenyl diphosphate + all-trans-Pentaprenyl diphosphate → all-trans-Hexaprenyl diphosphate + Diphosphate | unknownCompartment1 | - | 511145.12.peg.3281_org1 | -
HEXTT_org1: trans-hexaprenyltranstransferase | all-trans-Hexaprenyl diphosphate + Isopentenyl diphosphate → all-trans-Heptaprenyl diphosphate + Diphosphate | unknownCompartment1 | - | 511145.12.peg.3281_org1 | -
HETT_org1: all-trans-Heptaprenyltransferase | all-trans-Heptaprenyl diphosphate + Isopentenyl diphosphate → all-trans-Octaprenyl diphosphate + Diphosphate | unknownCompartment1 | - | 511145.12.peg.3281_org1 | -
IPDPS2_org1: isopentenyl-diphosphateNAD(P)+ oxidoreductase | 1-hydroxy-2-methyl-2-(E)-butenyl 4-diphosphate + proton + Nicotinamide adenine dinucleotide phosphate - reduced → Water + Isopentenyl diphosphate + Nicotinamide adenine dinucleotide phosphate | unknownCompartment1 | - | 511145.12.peg.26_org1 | -
DHSQLD_org2: Dehydrosqualene desaturase (EC 1.14.99.-) | Dehydrosqualene + 3 Flavin adenine dinucleotide oxidized → 4,4-Diaponeurosporene + 3 Flavin adenine dinucleotide reduced | unknownCompartment2 | - | 644042.15.peg.2709_org2 | -
DXPS_org2: 1-deoxy-D-xylulose 5-phosphate synthase | Glyceraldehyde 3-phosphate + proton + pyruvate → carbon dioxide + 1-deoxy-D-xylulose 5-phosphate | unknownCompartment2 | - | 644042.15.peg.2164_org2 | -
GGT_org2: geranylgeranyltransferase | 2 2-trans,6-trans,10-trans-geranylgeranyl diphosphate(3-) ⇌ Prephytoene diphosphate + Diphosphate | unknownCompartment2 | - | 644042.15.peg.2710_org2 | -
PPHTDK_org2: geranylgeranyltransferase | Prephytoene diphosphate ⇌ Phytoene + Diphosphate | unknownCompartment2 | - | 644042.15.peg.2710_org2 | -
PPHTDT_org2: geranylgeranyltransferase | Prephytoene diphosphate ⇌ 15-cis-Phytoene + Diphosphate | unknownCompartment2 | - | 644042.15.peg.2710_org2 | -
GGTT_org2: geranylgeranyltranstransferase | 2-trans,6-trans,10-trans-geranylgeranyl diphosphate(3-) + Isopentenyl diphosphate → all-trans-Pentaprenyl diphosphate + Diphosphate | unknownCompartment2 | - | 644042.15.peg.895_org2 or 644042.15.peg.1377_org2 or 644042.15.peg.951_org2 or 644042.15.peg.894_org2 | -
PPTT_org2: trans-pentaprenyltranstransferase | Isopentenyl diphosphate + all-trans-Pentaprenyl diphosphate → all-trans-Hexaprenyl diphosphate + Diphosphate | unknownCompartment2 | - | 644042.15.peg.895_org2 or 644042.15.peg.1377_org2 or 644042.15.peg.951_org2 or 644042.15.peg.894_org2 | -
HEXTT_org2: trans-hexaprenyltranstransferase | all-trans-Hexaprenyl diphosphate + Isopentenyl diphosphate → all-trans-Heptaprenyl diphosphate + Diphosphate | unknownCompartment2 | - | ((644042.15.peg.951_org2 or 644042.15.peg.894_org2) and 644042.15.peg.895_org2) or 644042.15.peg.1377_org2 | -
HETT_org2: all-trans-Heptaprenyltransferase | all-trans-Heptaprenyl diphosphate + Isopentenyl diphosphate → all-trans-Octaprenyl diphosphate + Diphosphate | unknownCompartment2 | - | 644042.15.peg.1377_org2 | -
IPDPUPT_org2: di-trans,poly-cis-Decaprenyl-diphosphate:isopentenyl-diphosphate | 7 Isopentenyl diphosphate + trans,trans,cis-Geranylgeranyl diphosphate → 7 Diphosphate + Undecaprenyl diphosphate | unknownCompartment2 | - | 644042.15.peg.1757_org2 | -
MEPCT_org2: 2-C-methyl-D-erythritol 4-phosphate cytidylyltransferase | 2-C-methyl-D-erythritol 4-phosphate + CTP + proton → 4-(cytidine 5-diphospho)-2-C-methyl-D-erythritol + Diphosphate | unknownCompartment2 | - | 644042.15.peg.1571_org2 | -
CDPMEK_org2: 4-(cytidine 5-diphospho)-2-C-methyl-D-erythritol kinase | 4-(cytidine 5-diphospho)-2-C-methyl-D-erythritol + ATP → 2-phospho-4-(cytidine 5-diphospho)-2-C-methyl-D-erythritol + ADP + proton | unknownCompartment2 | - | 644042.15.peg.394_org2 | -